Organism: Escherichia coli
Category: Metabolic

## Description
Phospholipids are membrane components in E. coli. The major phospholipids of E. coli are phosphatidylethanolamine, phosphatidylglycerol, and cardiolipin. All phospholipids contain sn-glycerol-3-phosphate esterified with fatty acids at the sn-1 and sn-2 positions. The reaction starts from a glycerone phosphate (dihydroxyacetone phosphate) produced in glycolysis. The glycerone phosphate is transformed into an sn-glycerol 3-phosphate (glycerol 3 phosphate) by NADPH-driven glycerol-3-phosphate dehydrogenase. sn-Glycerol 3-phosphate is transformed to a 1-acyl-sn-glycerol 3-phosphate (lysophosphatidic acid). This can be achieved by an sn-glycerol-3-phosphate acyltransferase that interacts either with a long-chain acyl-CoA or with an acyl-[acp]. The 1-acyl-sn-glycerol 3-phosphate is transformed into a 1,2-diacyl-sn-glycerol 3-phosphate (phosphatidic acid) through a 1-acylglycerol-3-phosphate O-acyltransferase. This compound is then converted into a CPD-diacylglycerol through a CTP phosphatidate cytididyltransferase. CPD-diacylglycerol can be transformed either into an L-1-phosphatidylserine or an L-1-phosphatidylglycerol-phosphate through a phosphatidylserine synthase or a phosphatidylglycerophosphate synthase, respectively. The L-1-phosphatidylserine transforms into L-1-phosphatidylethanolamine through a phosphatidylserine decarboxylase. On the other hand, L-1-phosphatidylglycerol-phosphate gets transformed into an L-1-phosphatidyl-glycerol through a phosphatidylglycerophosphatase. These 2 products combine to produce a cardiolipin and an ethanolamine. The L-1 phosphatidyl-glycerol can also interact with cardiolipin synthase resulting in a glycerol and a cardiolipin.

## References
PMID 26443744

Pathway: Cardiolipin Biosynthesis CL(18:4(6Z,9Z,12Z,15Z)/18:4(6Z,9Z,12Z,15Z)/18:4(6Z,9Z,12Z,15Z)/16:1(9Z)) (PW766000)